One subsystem of bin_024 (David-Lee86/min-com-choc), a genome-scale metabolic model of an organism or community that the file does not name: 4 reactions and 7 genes.

reaction | equation | compartment | EC | gene rule | PMID
queuine:NADP+ oxidoreductase | preQ0 + 2 NADPH + 3 H+ → preQ1 + 2 NADP+ | cytosol | - | - | -
Q-insertase | a guanine34 in tRNA + preQ1 → a 7-aminomethyl-7-deazaguanosine34 in tRNA + guanine | cytosol | - | (bin_024_contig1_54569_55492_-) or (bin_024_contig1_54325_54558_-) or (bin_024_contig59_18113_19291_+) | -
S-adenosylmethionine:tRNA ribosyltransferase-isomerase | S-adenosyl-L-methionine + a 7-aminomethyl-7-deazaguanosine34 in tRNA → an epoxyqueuosine34 in tRNA + adenine + L-methionine + H+ | cytosol | - | (bin_024_contig59_17073_18116_+) or (bin_024_contig1_55489_56784_-) | -
RXN-12104 | an epoxyqueuosine34 in tRNA + a reduced two electron carrier → a queuosine34 in tRNA + an oxidized electron carrier + H2O | cytosol | - | (bin_024_contig1_47603_48307_-) or (bin_024_contig59_23950_25167_+) | -

Genes: bin_024_contig59_17073_18116_+, bin_024_contig1_55489_56784_-, bin_024_contig1_54569_55492_-, bin_024_contig1_54325_54558_-, bin_024_contig59_18113_19291_+, bin_024_contig1_47603_48307_-, bin_024_contig59_23950_25167_+

Subsystem: queuosine biosynthesis